Propanoate metabolism in Cellulomonas fimi (strain ATCC 484 / DSM 20113 / JCM 1341 / NBRC 15513 / NCIMB 8980 / NCTC 7547)
Subsystem of Path2Models BMID000000140367, a genome-scale metabolic model of Cellulomonas fimi (strain ATCC 484 / DSM 20113 / JCM 1341 / NBRC 15513 / NCIMB 8980 / NCTC 7547). It holds 16 reactions and 20 genes.
The model assigns no subsystems; reactions are grouped by the KEGG pathway of their KEGG reaction, so a group may be only a fragment of its pathway. Arrows are two-way because the pipeline did not curate directions.

1. Acetyl-CoA:acetyl-CoA C-acetyltransferase (MNXR341_i), EC 2.3.1.16, 2.3.1.9
   CoA + acetoacetyl-CoA(4-) ⇌ 2 acetyl-CoA(4-)  (intracellular)
   Genes: Celf_2566 or Celf_2629 or Celf_3001 or Celf_3194

2. Acetyl-CoA:carbon-dioxide ligase (ADP-forming) (MNXR358_i), EC 6.4.1.2
   H(+) + malonyl-CoA(5-) + ADP + phosphate ⇌ acetyl-CoA(4-) + ATP + bicarbonate  (intracellular)
   Genes: Celf_2558 or Celf_2846

3. Propanoyl-CoA:carbon-dioxide ligase (ADP-forming) (MNXR4384_i), EC 6.4.1.3
   H(+) + (S)-methylmalonyl-CoA(5-) + ADP + phosphate ⇌ ATP + bicarbonate + propionyl-CoA(4-)  (intracellular)
   Genes: Celf_2840

4. propanoyl-CoA:phosphate propanoyltransferase (MNXR4501_i), EC 2.3.1.8, 2.3.1.n10
   CoA + propanoyl phosphate ⇌ propionyl-CoA(4-) + phosphate  (intracellular)
   Genes: Celf_1086

5. propanoyl-CoA:formate C-propanoyltransferase (MNXR3938_i), EC 2.3.1.54
   formate + propionyl-CoA(4-) ⇌ CoA + 2-oxobutanoate  (intracellular)
   Genes: Celf_2131

6. 2-Hydroxybutyrate:NAD+ oxidoreductase (MNXR96_i), EC 1.1.1.27
   H(+) + NADH(2-) + 2-oxobutanoate ⇌ 2-hydroxybutyrate + NAD(+)  (intracellular)
   Genes: Celf_1585

7. Propane-1,2-diol:NAD+ oxidoreductase (MNXR15004_i), EC 1.1.1.77
   H(+) + NADH(2-) + (S)-lactaldehyde ⇌ propane-1,2-diol + NAD(+)  (intracellular)
   Genes: Celf_0682

8. Propane-1,3-diol:NAD+ 1-oxidoreductase (MNXR15038_i), EC 1.1.1.1, 1.1.1.202
   H(+) + NADH(2-) + propanal ⇌ propan-1-ol + NAD(+)  (intracellular)
   Genes: MetaCyc_GJFK_3029_MONOMER or MetaCyc_GJFK_3353_MONOMER

9. beta-alanine:2-oxoglutarate aminotransferase (MNXR32735_i), EC 2.6.1.19, 2.6.1.55
   3-oxopropanoate + L-glutamate ⇌ beta-alanine zwitterion + 2-oxoglutarate  (intracellular)
   Genes: Celf_1462

10. L-Alanine:3-oxopropanoate aminotransferase (MNXR738_i), EC 2.6.1.18
   3-oxopropanoate + L-alanine zwitterion ⇌ beta-alanine zwitterion + pyruvate  (intracellular)
   Genes: Celf_1462

11. (2S,3R)-3-hydroxybutane-1,2,3-tricarboxylate pyruvate-lyase (succinate-forming) (MNXR3442_i), EC 4.1.3.30
   pyruvate + succinate(2-) ⇌ (2S,3R)-3-hydroxybutane-1,2,3-tricarboxylate  (intracellular)
   Genes: Celf_2551 or MetaCyc_GJFK_2585_MONOMER

12. (2S,3R)-3-Hydroxybutane-1,2,3-tricarboxylate hydro-lyase (MNXR3548_i), EC 4.2.1.99
   (2S,3R)-3-hydroxybutane-1,2,3-tricarboxylate ⇌ (Z)-but-2-ene-1,2,3-tricarboxylate + H2O  (intracellular)

13. 2-Hydroxybutane-1,2,3-tricarboxylate hydro-lyase (MNXR3440_i), EC 4.2.1.79
   (2R,3S)-2-methylcitrate ⇌ (Z)-but-2-ene-1,2,3-tricarboxylate + H2O  (intracellular)
   Genes: Celf_2550

14. ATP:propanoate phosphotransferase (MNXR4375_i), EC 2.7.2.1, 2.7.2.15
   ATP + propionate ⇌ propanoyl phosphate + ADP  (intracellular)
   Genes: Celf_1085

15. Succinate:CoA ligase (ADP-forming) (MNXR4958_i), EC 6.2.1.4, 6.2.1.5
   ADP + phosphate + succinyl-CoA(5-) ⇌ CoA + succinate(2-) + ATP  (intracellular)
   Genes: Celf_1113 or Celf_1114

16. Succinate:CoA ligase (GDP-forming) (MNXR55927_i), EC 6.2.1.4
   H(+) + CoA + succinate(2-) + GTP ⇌ GDP(2-) + phosphate + succinyl-CoA(5-)  (intracellular)
   Genes: Celf_1113 or Celf_1114

Genes: Celf_1113, Celf_1114, Celf_2566, Celf_2629, Celf_3001, Celf_3194, Celf_2840, Celf_1462, Celf_0682, Celf_1086, Celf_2131, Celf_2550, Celf_1085, Celf_2551, MetaCyc_GJFK_2585_MONOMER, Celf_1585, Celf_2558, Celf_2846, MetaCyc_GJFK_3029_MONOMER, MetaCyc_GJFK_3353_MONOMER